Amino sugar and nucleotide sugar metabolism in an organism or community that the file does not name
Subsystem of XR_BR (itsamit/BovineGut), a genome-scale metabolic model of an organism or community that the file does not name. It holds 19 reactions and 20 genes.
The model file names no subsystems; reactions are grouped by the subsystem or pathway that their identifiers have in BiGG, VMH, KEGG or MetaCyc, so a group may be only a fragment of its pathway.

1. UDP-N-acetylmuramate:NADP+ oxidoreductase, EC 1.1.1.158, 1.3.1.98
   UDP-MurNAc + NADP <=> UDP-N-acetylglucosamine enolpyruvate + NADPH + H+  (c0br)
   Genes: fig|6666666.1104739.peg.971

2. Phosphoenolpyruvate UDP N acetyl D glucosamine 1 carboxyvinyl transferase, EC 2.5.1.7
   UDP-N-acetylglucosamine + Phosphoenolpyruvate <=> Phosphate + UDP-N-acetylglucosamine enolpyruvate  (c0br)
   Genes: fig|6666666.1104739.peg.1614

3. Acetyl-CoA:D-glucosamine-1-phosphate N-acetyltransferase, EC 2.3.1.157
   D-Glucosamine1-phosphate + Acetyl-CoA => N-Acetyl-D-glucosamine1-phosphate + CoA + H+  (c0br)
   Genes: (fig|6666666.1104739.peg.352) and (fig|6666666.1104739.peg.352)

4. UTP:N-acetyl-alpha-D-glucosamine-1-phosphate uridylyltransferase, EC 2.7.7.23
   UTP + N-Acetyl-D-glucosamine1-phosphate <=> PPi + UDP-N-acetylglucosamine  (c0br)
   Genes: ((fig|6666666.1104739.peg.352) and (fig|6666666.1104739.peg.352)) or fig|6666666.1104739.peg.188

5. UDP-N-acetyl-D-glucosamine 4-epimerase, EC 5.1.3.2, 5.1.3.7
   UDP-N-acetylglucosamine <=> UDP-N-acetyl-D-galactosamine  (c0br)
   Genes: fig|6666666.1104739.peg.874

6. D-Glucosamine 1-phosphate 1,6-phosphomutase, EC 5.4.2.10
   D-Glucosamine1-phosphate <=> D-Glucosamine phosphate  (c0br)
   Genes: fig|6666666.1104739.peg.1384

7. ATP:L-arabinose 1-phosphotransferase, EC 2.7.1.46
   L-Arabinose + ATP <=> beta-L-Arabinose 1-phosphate + ADP + H+  (c0pr)
   Genes: fig|6666666.670881.peg.1543

8. CDP-3,6-dideoxy-D-glucose 2-epimerase, EC 5.1.3.10
   CDPparatose <=> CDPtyvelose  (c0pr)
   Genes: fig|6666666.670881.peg.1440

9. UDP glucose 4 6 hydro lyase UDP 4 dehydro 6 deoxy D glucose forming, EC 4.2.1.76
   UDP-glucose <=> UDP-4-oxo-6-deoxy-D-glucose + H2O  (c0pr)
   Genes: fig|6666666.670881.peg.763

10. UDP-N-acetylmuramate:NADP+ oxidoreductase, EC 1.1.1.158, 1.3.1.98
   UDP-MurNAc + NADP <=> UDP-N-acetylglucosamine enolpyruvate + NADPH + H+  (c0pr)
   Genes: fig|6666666.670881.peg.599

11. Phosphoenolpyruvate UDP N acetyl D glucosamine 1 carboxyvinyl transferase, EC 2.5.1.7
   UDP-N-acetylglucosamine + Phosphoenolpyruvate <=> Phosphate + UDP-N-acetylglucosamine enolpyruvate  (c0pr)
   Genes: fig|6666666.670881.peg.3065

12. ATP:D-galacturonate 1-phosphotransferase, EC 2.7.1.44
   ATP + D-Galacturonate <=> D-Galacturonate 1-phosphate + ADP + H+  (c0pr)
   Genes: fig|6666666.670881.peg.1412

13. D-Glucosamine 1-phosphate 1,6-phosphomutase, EC 5.4.2.10
   D-Glucosamine1-phosphate <=> D-Glucosamine phosphate  (c0pr)
   Genes: fig|6666666.670881.peg.1026 or fig|6666666.670881.peg.304

14. D glucosamine 6 phosphate aminohydrolase ketol isomerizing, EC 3.5.99.6
   H2O + D-Glucosamine phosphate => NH3 + D-fructose-6-phosphate  (c0pr)
   Genes: fig|6666666.670881.peg.1221 or fig|6666666.670881.peg.114

15. Acetyl-CoA:D-glucosamine-1-phosphate N-acetyltransferase, EC 2.3.1.157
   D-Glucosamine1-phosphate + Acetyl-CoA => N-Acetyl-D-glucosamine1-phosphate + CoA + H+  (c0pr)
   Genes: unknown gene

16. UTP:N-acetyl-alpha-D-glucosamine-1-phosphate uridylyltransferase, EC 2.7.7.23
   N-Acetyl-D-glucosamine1-phosphate + UTP => PPi + UDP-N-acetylglucosamine  (c0pr)
   Genes: unknown gene

17. UDP-N-acetyl-D-glucosamine 2-epimerase, EC 3.2.1.183, 5.1.3.14
   H2O + UDP-N-acetylglucosamine => N-Acetyl-D-mannosamine + UDP  (c0pr)
   Genes: fig|6666666.670881.peg.1440

18. UDP-N-acetyl-D-glucosamine 4-epimerase, EC 5.1.3.2, 5.1.3.7
   UDP-N-acetylglucosamine <=> UDP-N-acetyl-D-galactosamine  (c0pr)
   Genes: fig|6666666.670881.peg.882 or fig|6666666.670881.peg.457 or fig|6666666.670881.peg.1850 or fig|6666666.670881.peg.459

19. UDP-N-acetyl-D-glucosamine 2-epimerase, EC 5.1.3.14
   UDP-N-acetylglucosamine <=> UDP-N-acetyl-D-mannosamine  (c0pr)
   Genes: fig|6666666.670881.peg.1440